# Nucleotide metabolism - Eubacterium siraeum 70/3
KEGG pathway esu01232
Organism: Eubacterium siraeum 70/3 (Prokaryotes > Bacteria > Clostridia > unclassified Oscillospiraceae)
Genes are placed on KEGG's reference pathway by orthology. The organism may not use every step.
Class: Pathway map

[Guanine ribonucleotide biosynthesis, IMP => GDP,GTP (module M00050, partly present)]
1. IMP => Xanthosine 5'-phosphate. IMP + NAD+ + H2O <=> Xanthosine 5'-phosphate + NADH + H+ (R01130, EC 1.1.1.205). Catalysed by IMP dehydrogenase: EUS_25540.
2. Xanthosine 5'-phosphate => GMP. ATP + Xanthosine 5'-phosphate + Ammonia <=> AMP + Diphosphate + GMP (R01230, EC 6.3.5.2). Catalysed by GMP synthase (glutamine-hydrolysing): EUS_06320. Alternatively: ATP + Xanthosine 5'-phosphate + L-Glutamine + H2O <=> AMP + Diphosphate + GMP + L-Glutamate (R01231, EC 6.3.5.2). Catalysed by GMP synthase (glutamine-hydrolysing): EUS_06320.
3. GMP <=> GDP. ATP + GMP <=> ADP + GDP (R00332, EC 2.7.4.8). Catalysed by guanylate kinase: EUS_09620.
4. GDP <=> GTP. Reaction R00330. No gene is listed for this step.

[Adenine ribonucleotide biosynthesis, IMP => ADP,ATP (module M00049, partly present)]
1. IMP => N6-(1,2-Dicarboxyethyl)-AMP. GTP + IMP + L-Aspartate <=> GDP + Orthophosphate + N6-(1,2-Dicarboxyethyl)-AMP (R01135, EC 6.3.4.4). Catalysed by adenylosuccinate synthase: EUS_15380.
2. N6-(1,2-Dicarboxyethyl)-AMP => AMP. N6-(1,2-Dicarboxyethyl)-AMP <=> Fumarate + AMP (R01083, EC 4.3.2.2). Catalysed by adenylosuccinate lyase: EUS_28160.
3. AMP <=> ADP. ATP + AMP <=> 2 ADP (R00127, EC 2.7.4.3). Catalysed by adenylate kinase: EUS_27820.
4. ADP <=> ATP. Reaction R00331. No gene is listed for this step.

[Pyrimidine ribonucleotide biosynthesis, UMP => UDP/UTP,CDP/CTP (module M00052, partly present)]
1. UMP <=> UDP. ATP + UMP <=> ADP + UDP (R00158, EC 2.7.4.22). Catalysed by uridylate kinase: EUS_07830.
2. UDP <=> UTP. Reaction R00156. No gene is listed for this step.
3. UTP => CTP. ATP + UTP + Ammonia <=> ADP + Orthophosphate + CTP (R00571, EC 6.3.4.2). Catalysed by CTP synthase: EUS_21540. Alternatively: ATP + UTP + L-Glutamine + H2O <=> ADP + Orthophosphate + CTP + L-Glutamate (R00573, EC 6.3.4.2). Catalysed by CTP synthase: EUS_21540.
4. CTP <=> CDP. Reaction R00570. No gene is listed for this step.

[Pyrimidine deoxyribonucleotide biosynthesis, UDP => dTTP (module M00938, partly present)]
1. UDP <=> dUDP. Reaction R02018. No gene is listed for this step.
2. dUDP <=> dUTP. Reaction R02331. No gene is listed for this step.
3. dUTP => dUMP. dUTP + H2O <=> dUMP + Diphosphate (R02100, EC 3.6.1.23). Catalysed by dUTP diphosphatase: EUS_14670.
4. dUMP => dTMP. dUMP + 5,10-Methylenetetrahydrofolate <=> Dihydrofolate + dTMP (R02101, EC 2.1.1.45). Catalysed by thymidylate synthase: EUS_22540.
5. dTMP => dTDP. ATP + dTMP <=> ADP + dTDP (R02094, EC 2.7.4.9). Catalysed by dTMP kinase: EUS_16040.
6. dTDP <=> dTTP. Reaction R02093. No gene is listed for this step.

[Further reactions]
* Inosine <=> Hypoxanthine. Inosine + Orthophosphate <=> Hypoxanthine + alpha-D-Ribose 1-phosphate (R01863, EC 2.4.2.1). Catalysed by purine-nucleoside phosphorylase: EUS_22960.
* Guanosine <=> Guanine. Guanosine + Orthophosphate <=> Guanine + alpha-D-Ribose 1-phosphate (R02147, EC 2.4.2.1). Catalysed by purine-nucleoside phosphorylase: EUS_22960.
* Deoxyguanosine <=> Guanine. Deoxyguanosine + Orthophosphate <=> Guanine + 2-Deoxy-D-ribose 1-phosphate (R01969, EC 2.4.2.1). Catalysed by purine-nucleoside phosphorylase: EUS_22960.
* Guanine => GMP. GMP + Diphosphate <=> Guanine + 5-Phospho-alpha-D-ribose 1-diphosphate (R01229, EC 2.4.2.22). Catalysed by xanthine phosphoribosyltransferase: EUS_22130.
* dGMP <=> dGDP. ATP + dGMP <=> ADP + dGDP (R02090, EC 2.7.4.8). Catalysed by guanylate kinase: EUS_09620.
* Uracil => UMP. UMP + Diphosphate <=> Uracil + 5-Phospho-alpha-D-ribose 1-diphosphate (R00966, EC 2.4.2.9). Catalysed by uracil phosphoribosyltransferase: EUS_00400.
* Uridine => UMP. ATP + Uridine <=> ADP + UMP (R00964, EC 2.7.1.48). Catalysed by uridine kinase: EUS_22390.
* Uridine => UMP. GTP + Uridine <=> GDP + UMP (R00968, EC 2.7.1.48). Catalysed by uridine kinase: EUS_22390.
* Uridine <=> Uracil. Uridine + Orthophosphate <=> Uracil + alpha-D-Ribose 1-phosphate (R01876, EC 2.4.2.3). Catalysed by uridine phosphorylase: EUS_16580.
* Cytidine => CMP. ATP + Cytidine <=> ADP + CMP (R00513, EC 2.7.1.48). Catalysed by uridine kinase: EUS_22390.
* CMP <=> CDP. ATP + CMP <=> ADP + CDP (R00512, EC 2.7.4.25). Catalysed by CMP/dCMP kinase: EUS_23000.
* Cytidine => CMP. GTP + Cytidine <=> GDP + CMP (R00517, EC 2.7.1.48). Catalysed by uridine kinase: EUS_22390.
* dCMP => dUMP. dCMP + H2O <=> dUMP + Ammonia (R01663, EC 3.5.4.12). Catalysed by dCMP deaminase: EUS_01330.
* dUMP => dUDP. ATP + dUMP <=> ADP + dUDP (R02098, EC 2.7.4.9). Catalysed by dTMP kinase: EUS_16040.
* dCMP <=> dCDP. ATP + dCMP <=> ADP + dCDP (R01665, EC 2.7.4.25). Catalysed by CMP/dCMP kinase: EUS_23000.
* dTTP => dTMP. dTTP + H2O <=> dTMP + Diphosphate (R11323, EC 3.6.1.-). Catalysed by nucleoside triphosphate pyrophosphatase: EUS_11570.
* Adenosine <=> Adenine. Adenosine + Orthophosphate <=> Adenine + alpha-D-Ribose 1-phosphate (R01561, EC 2.4.2.1). Catalysed by purine-nucleoside phosphorylase: EUS_22960.
* Xanthine => Xanthosine 5'-phosphate. Xanthosine 5'-phosphate + Diphosphate <=> Xanthine + 5-Phospho-alpha-D-ribose 1-diphosphate (R02142, EC 2.4.2.22). Catalysed by xanthine phosphoribosyltransferase: EUS_22130.
* Xanthosine <=> Xanthine. Xanthosine + Orthophosphate <=> Xanthine + alpha-D-Ribose 1-phosphate (R02297, EC 2.4.2.1). Catalysed by purine-nucleoside phosphorylase: EUS_22960.
* ATP => dATP. ATP + Formate <=> dATP + CO2 + H2O (R11634, EC 1.1.98.6). Catalysed by ribonucleoside-triphosphate reductase (formate): EUS_12420.
* GTP => dGTP. GTP + Formate <=> dGTP + CO2 + H2O (R11633, EC 1.1.98.6). Catalysed by ribonucleoside-triphosphate reductase (formate): EUS_12420.
* UTP => UMP. UTP + H2O <=> UMP + Diphosphate (R00662, EC 3.6.1.-). Catalysed by nucleoside triphosphate pyrophosphatase: EUS_11570.
* UTP => dUTP. UTP + Formate <=> dUTP + CO2 + H2O (R11635, EC 1.1.98.6). Catalysed by ribonucleoside-triphosphate reductase (formate): EUS_12420.
* CTP => CMP. CTP + H2O <=> CMP + Diphosphate (R00515, EC 3.6.1.-). Catalysed by nucleoside triphosphate pyrophosphatase: EUS_11570.
* CTP => dCTP. CTP + Formate <=> dCTP + CO2 + H2O (R11636, EC 1.1.98.6). Catalysed by ribonucleoside-triphosphate reductase (formate): EUS_12420.
* Deoxyinosine <=> Hypoxanthine. Deoxyinosine + Orthophosphate <=> Hypoxanthine + 2-Deoxy-D-ribose 1-phosphate (R02748, EC 2.4.2.1). Catalysed by purine-nucleoside phosphorylase: EUS_22960.
* dAMP <=> dADP. ATP + dAMP <=> ADP + dADP (R01547, EC 2.7.4.3). Catalysed by adenylate kinase: EUS_27820.
* Deoxyadenosine <=> Adenine. Deoxyadenosine + Orthophosphate <=> Adenine + 2-Deoxy-D-ribose 1-phosphate (R02557, EC 2.4.2.1). Catalysed by purine-nucleoside phosphorylase: EUS_22960.
